Nitrotoluene degradation - Candidatus Filomicrobium marinum W
KEGG pathway fil00633
Organism: Candidatus Filomicrobium marinum W (Prokaryotes > Bacteria > Alphaproteobacteria > Filomicrobium)
Derived from the reference map by orthology, which does not show that the pathway is active here.
Class: Metabolism > Xenobiotics biodegradation and metabolism

Reactions:
- Trinitrotoluene => 4-Hydroxylamino-2,6-dinitrotoluene. Trinitrotoluene + 2 NADPH + 2 H+ <=> 4-Hydroxylamino-2,6-dinitrotoluene + 2 NADP+ + H2O (R08014, EC 1.-.-.-). Catalysed by N-ethylmaleimide reductase: nemA (BN1229_v1_0188).
- Trinitrotoluene => 4-Hydroxylamino-2,6-dinitrotoluene. Trinitrotoluene + 2 NADH + 2 H+ <=> 4-Hydroxylamino-2,6-dinitrotoluene + 2 NAD+ + H2O (R08017, EC 1.-.-.-). Catalysed by N-ethylmaleimide reductase: nemA.
- Trinitrotoluene => 2-Hydroxylamino-4,6-dinitrotoluene. Trinitrotoluene + 2 NADH + 2 H+ <=> 2-Hydroxylamino-4,6-dinitrotoluene + 2 NAD+ + H2O (R08042, EC 1.-.-.-). Catalysed by N-ethylmaleimide reductase: nemA.
